De Novo Triacylglycerol Biosynthesis TG(10:0/i-16:0/i-16:0) (SMP0105178, PW106219)

Organism: Rattus norvegicus
Category: Metabolic

Description
A triglyceride (TG, triacylglycerol, TAG, or triacylglyceride) is an ester derived from glycerol and three fatty acids. Triglycerides are the main constituents of body fat in humans and other animals, as well as vegetable fat. They are also present in the blood to enable the bidirectional transference of adipose fat and blood glucose from the liver, and are a major component of human skin oils (Wikipedia). De novo biosynthesis of triglycerides is also known as the phosphatidic acid pathway, and it is mainly associated with the liver and adipose tissue. All membrane-localized enzymes are coloured dark green in the image. First, dihydroxyacetone phosphate (or glycerone phosphate) from glycolysis is used by the cytosolic enzyme glycerol-3-phosphate dehydrogenase [NAD(+)] to synthesize sn-glycerol 3-phosphate. Second, the mitochondrial outer membrane enzyme glycerol-3-phosphate acyltransferase esterifies an acyl-group to the sn-1 position of sn-glycerol 3-phosphate to form 1-acyl-sn-glycerol 3-phosphate (lysophosphatidic acid or LPA). The next three steps are localized to the endoplasmic reticulum membrane. The enzyme 1-acyl-sn-glycerol-3-phosphate acyltransferase converts LPA into phosphatidic acid (1,2-diacyl-sn-glycerol 3-phosphate) by esterifying an acyl-group to the sn-2 position of the glycerol backbone. Next, magnesium-dependent phosphatidate phosphatase catalyzes the conversion of phosphatidic acid into diacylglycerol. Last, the enzyme diacylglycerol O-acyltransferase synthesizes triacylglycerol from diacylglycerol and a fatty acyl-CoA.

Reactions and transport
1. NADH + Dihydroxyacetone phosphate + Hydrogen Ion => NAD + Glycerol 3-phosphate; catalysed by Glycerol-3-phosphate dehydrogenase [NAD(+)], cytoplasmic (Gpd1l)
2. Decanoyl-CoA + Glycerol 3-phosphate => Coenzyme A + LPA(10:0/0:0); catalysed by Glycerol-3-phosphate acyltransferase 2, mitochondrial (Gpat2)
3. Transport: LPA(10:0/0:0) [Mitochondrial Outer Membrane] => LPA(10:0/0:0) [Endoplasmic Reticulum Membrane]
4. Isohexadecanoyl-CoA + LPA(10:0/0:0) => Coenzyme A + PA(10:0/i-16:0); catalysed by 1-acylglycerol-3-phosphate O-acyltransferase 1
5. Water + PA(10:0/i-16:0) => DG(10:0/i-16:0/0:0) + Phosphate; catalysed by Lipin 2
6. Isohexadecanoyl-CoA + DG(10:0/i-16:0/0:0) => Coenzyme A + TG(10:0/i-16:0/i-16:0); catalysed by Diacylglycerol O-acyltransferase (Dgat1)

Linked pathways
Glycolysis via Dihydroxyacetone phosphate

Proteins
Glycerol-3-phosphate dehydrogenase [NAD(+)] (Gpd1l, D3ZAP9); Glycerol-3-phosphate acyltransferase 2, mitochondrial (Gpat2, D3ZI76); 1-acylglycerol-3-phosphate O-acyltransferase 1; Lipin 2; Diacylglycerol O-acyltransferase 1 (Dgat1, Q9ERM3)

Metabolites
Coenzyme A; DG(10:0/i-16:0/0:0); Decanoyl-CoA; Dihydroxyacetone phosphate; Glycerol 3-phosphate; Hydrogen Ion; Isohexadecanoyl-CoA; LPA(10:0/0:0); NAD; NADH; PA(10:0/i-16:0); Phosphate; TG(10:0/i-16:0/i-16:0); Water